One subsystem of Nostoc-punctiforme (paromita98/RECONSTRUCTION-OF-GENOME-SCALE-METABOLIC-MODEL), a genome-scale metabolic model of Nostoc punctiforme: 4 reactions.

1. beta-alanine:2-oxoglutarate aminotransferase, EC 2.6.1.19
   2-Oxoglutarate + beta-Alanine <-> L-Glutamate + 3-Oxopropanoate  (cytosol)

2. 3-Oxopropanoate:NAD+ oxidoreductase (decarboxylating, CoA-acetylating), EC 1.2.1.18
   NAD + CoA + 3-Oxopropanoate -> CO2 + NADH + Acetyl-CoA  (cytosol)

3. 3-Oxopropanoate:NADP+ oxidoreductase (decarboxylating, CoA-acetylating), EC 1.2.1.18
   NADP + CoA + 3-Oxopropanoate -> CO2 + NADPH + Acetyl-CoA  (cytosol)

4. 3-oxopropanoate:NADP+ oxidoreductase (CoA-malonylating), EC 1.2.1.18
   NADP + CoA + 3-Oxopropanoate <-> H+ + NADPH + Malonyl-CoA  (cytosol)

Subsystem: beta-alanine degradation I